One subsystem of 1316411.3 (emmamglass/PATHGENN), a genome-scale metabolic model of Streptococcus sp. HSISS2: 4 reactions and 5 genes.
The model file names no subsystems; reactions are grouped by the subsystem or pathway that their identifiers have in BiGG, VMH, KEGG or MetaCyc, so a group may be only a fragment of its pathway.
Identifiers like stf:Ssal_00777 are KEGG genes, often of other species, which seem to stand in for this genome's matching genes.

1. R06099, EC 3.2.1.23
   LacCer + H2O ⇌ alpha-D-Galactose + Glucocerebroside  (cytosol)
   Genes: stf:Ssal_00777 or ssah:HSISS4_01237

2. Sulfatide sulfohydrolase, EC 3.1.6.1, 3.1.6.8
   Sulfatide + H2O ⇌ Cerebroside + Sulfate + H+  (cytosol)
   Genes: vir:X953_15095

3. Digalactosylceramide galactohydrolase, EC 3.2.1.22
   Digalactosylceramide + H2O ⇌ beta D-Galactose + Cerebroside  (cytosol)
   Genes: slu:KE3_0146

4. Sphinganine Nadp 3 Oxidoreductase, EC 1.1.1.102
   Sphinganine + NADP ⇌ 3-Dehydrosphinganine + NADPH + H+  (cytosol)
   Genes: lfs:HFV01_11640

Genes: stf:Ssal_00777, ssah:HSISS4_01237, vir:X953_15095, lfs:HFV01_11640, slu:KE3_0146

Subsystem: Sphingolipid metabolism